iJN678 (mtefagh/sparseQFCA.jl): Reactions with no subsystem
Organism: an organism or community that the file does not name
14 reactions and 64 genes.

1. GLYOX
   Dihydroxyacetone phosphate + H2O + Nicotinamide adenine dinucleotide → 2 H+ + Nicotinamide adenine dinucleotide - reduced + Phosphate + Pyruvate  (cytosol)
   Genes: slr1259 and ddh and slr0381 and sll0036

2. EX_glc__D_e
   4.29936e-14 2-Hydroxy-3-oxopropanoate [cytosol] + 5.54658e-14 3-(4-Hydroxyphenyl)pyruvate [cytosol] + 2.34021 ATP C10H12N5O13P3 [cytosol] + 5.54658e-14 L-Glutamate [cytosol] + 63.208 H2O [cytosol] + 113.495 H+ [cytosol] + 2.46757 H+ [periplasm] + 4.29936e-14 Nicotinamide adenine dinucleotide - reduced [cytosol] + 2.66454e-15 Nicotinamide adenine dinucleotide phosphate - reduced [cytosol] + 42 Plastoquinone [thylakoid lumen] + 3.67309 5-Phospho-alpha-D-ribose 1-diphosphate [cytosol] + 8.52651e-14 D-Ribulose 1,5-bisphosphate [cytosol] + 2.71654 Sedoheptulose 1,7-bisphosphate [cytosol] + 2.35455 L-Serine [cytosol] + 1.46757 Spermidine [periplasm] + 42 Succinate [cytosol] + 2.66454e-15 Oxidized thioredoxin [cytosol] + 3.67309 Uracil [cytosol] + 59.1513 Urea CH4N2O [cytosol] + 1.34021 Zinc [periplasm] ⇌ 1.7053e-13 3-Phospho-D-glycerate [cytosol] + 2.34021 ADP C10H12N5O10P2 [cytosol] + 5.54658e-14 2-Oxoglutarate [cytosol] + 59.1513 CO2 [cytosol] + 42 Fumarate [cytosol] + D-Glucose 6-phosphate [cytosol] + 4.29936e-14 (R)-Glycerate [cytosol] + 4.29936e-14 Nicotinamide adenine dinucleotide [cytosol] + 2.66454e-15 Nicotinamide adenine dinucleotide phosphate [cytosol] + 120.657 Ammonium [cytosol] + 4.05675 Phosphate [cytosol] + 3.67309 Diphosphate [cytosol] + 42 Plastoquinol [thylakoid lumen] + 2.35455 Pyruvate [cytosol] + 2.71654 Sedoheptulose 7-phosphate [cytosol] + 1.46757 Spermidine [cytosol] + 2.66454e-15 Reduced thioredoxin [cytosol] + 5.54658e-14 L-Tyrosine [cytosol] + 3.67309 UMP C9H11N2O9P [cytosol] + 1.34021 Zinc [cytosol]
   Genes: glcP and glk and rbcL and rbcS and glpX and ilvA and frdA and sdhB and slr0600 and mmsB and sll0480 and upp and ureA and ureB and ureC and ureD and ureE and ureF and ureG and slr0798 and slr2044 and slr2045 and zntC

3. H+ exchange (EX_h_e)
   2.4869e-14 2-Hydroxy-3-oxopropanoate [cytosol] + 0.992495 ATP C10H12N5O13P3 [cytosol] + 1.39214 CO2 [cytosol] + 7.96871 H2O [cytosol] + H+ [periplasm] + 2.4869e-14 Nicotinamide adenine dinucleotide - reduced [cytosol] + 2.90601 Nicotinamide adenine dinucleotide phosphate - reduced [cytosol] + 1716 Plastoquinone [thylakoid lumen] + 1.79856e-14 5-Phospho-alpha-D-ribose 1-diphosphate [cytosol] + 3.27866 D-Ribulose 1,5-bisphosphate [cytosol] + 1.81102 Sedoheptulose 1,7-bisphosphate [cytosol] + 1.04733 L-Serine [cytosol] + 1.82381e-15 Spermidine [periplasm] + 1716 Succinate [cytosol] + 2.90601 Oxidized thioredoxin [cytosol] + 1.79856e-14 Uracil [cytosol] + 1.88652 Urea CH4N2O [cytosol] + 0.992495 Zinc [periplasm] ⇌ 6.55733 3-Phospho-D-glycerate [cytosol] + 0.992495 ADP C10H12N5O10P2 [cytosol] + 1716 Fumarate [cytosol] + 2.4869e-14 (R)-Glycerate [cytosol] + 0.870768 H+ [cytosol] + 2.4869e-14 Nicotinamide adenine dinucleotide [cytosol] + 2.90601 Nicotinamide adenine dinucleotide phosphate [cytosol] + 4.82038 Ammonium [cytosol] + 2.80352 Phosphate [cytosol] + 1.79856e-14 Diphosphate [cytosol] + 1716 Plastoquinol [thylakoid lumen] + 1.04733 Pyruvate [cytosol] + 1.81102 Sedoheptulose 7-phosphate [cytosol] + 1.82381e-15 Spermidine [cytosol] + 2.90601 Reduced thioredoxin [cytosol] + 1.79856e-14 UMP C9H11N2O9P [cytosol] + 0.992495 Zinc [cytosol]
   Genes: rbcL and rbcS and glpX and ilvA and frdA and sdhB and slr0600 and mmsB and upp and ureA and ureB and ureC and ureD and ureE and ureF and ureG and slr0798 and slr2044 and slr2045 and zntC

4. H2O exchange (EX_h2o_e)
   7.11565 2-Hydroxy-3-oxopropanoate [cytosol] + 2.22045e-16 3-(4-Hydroxyphenyl)pyruvate [cytosol] + 4.5112e-13 ATP C10H12N5O13P3 [cytosol] + 1.36101 CO2 [cytosol] + 2.22045e-16 L-Glutamate [cytosol] + 6.29154 H2O [cytosol] + H2O [periplasm] + 21.4703 H+ [periplasm] + 7.11565 Nicotinamide adenine dinucleotide - reduced [cytosol] + 2.90601 Nicotinamide adenine dinucleotide phosphate - reduced [cytosol] + 37.25 Plastoquinone [thylakoid lumen] + 5-Phospho-alpha-D-ribose 1-diphosphate [cytosol] + 3.24753 D-Ribulose 1,5-bisphosphate [cytosol] + 1.15748 Sedoheptulose 1,7-bisphosphate [cytosol] + 5.00632 L-Serine [cytosol] + 21.4703 Spermidine [periplasm] + 37.25 Succinate [cytosol] + 2.90601 Oxidized thioredoxin [cytosol] + Uracil [cytosol] + 1.88652 Urea CH4N2O [cytosol] + 4.49715e-13 Zinc [periplasm] ⇌ 6.49506 3-Phospho-D-glycerate [cytosol] + 4.5112e-13 ADP C10H12N5O10P2 [cytosol] + 2.22045e-16 2-Oxoglutarate [cytosol] + 37.25 Fumarate [cytosol] + 7.11565 (R)-Glycerate [cytosol] + 14.1706 H+ [cytosol] + 7.11565 Nicotinamide adenine dinucleotide [cytosol] + 2.90601 Nicotinamide adenine dinucleotide phosphate [cytosol] + 8.77937 Ammonium [cytosol] + 1.15748 Phosphate [cytosol] + Diphosphate [cytosol] + 37.25 Plastoquinol [thylakoid lumen] + 5.00632 Pyruvate [cytosol] + 1.15748 Sedoheptulose 7-phosphate [cytosol] + 21.4703 Spermidine [cytosol] + 2.90601 Reduced thioredoxin [cytosol] + 2.22045e-16 L-Tyrosine [cytosol] + UMP C9H11N2O9P [cytosol] + 4.49715e-13 Zinc [cytosol]
   Genes: rbcL and rbcS and glpX and ilvA and frdA and sdhB and slr0600 and mmsB and sll0480 and upp and ureA and ureB and ureC and ureD and ureE and ureF and ureG and slr0798 and slr2044 and slr2045 and zntC

5. ALCD19
   3.02551 2-Hydroxy-3-oxopropanoate [cytosol] + 9.3148e-14 3-(4-Hydroxyphenyl)pyruvate [cytosol] + 1 ATP C10H12N5O13P3 [cytosol] + 9.3148e-14 L-Glutamate [cytosol] + 10.8375 H+ [cytosol] + 2.4869e-14 H+ [periplasm] + 5.02551 Nicotinamide adenine dinucleotide - reduced [cytosol] + 5.81201 Nicotinamide adenine dinucleotide phosphate - reduced [cytosol] + 1.0257e-22 Plastoquinone [periplasm] + 39 Plastoquinone [thylakoid lumen] + 1.06581e-14 5-Phospho-alpha-D-ribose 1-diphosphate [cytosol] + 1.22125e-15 D-Ribulose 1,5-bisphosphate [cytosol] + 1.98523e-23 Sedoheptulose 1,7-bisphosphate [cytosol] + 6.82343 L-Serine [cytosol] + 2.4869e-14 Spermidine [periplasm] + 39 Succinate [cytosol] + 84.4254 Sucrose C12H22O11 [extracellular space] + 5.81201 Oxidized thioredoxin [cytosol] + 1.06581e-14 Uracil [cytosol] + 3.90799e-14 Urea CH4N2O [cytosol] + 1.03175 Urea CH4N2O [extracellular space] + 1.92959e-14 Zinc [periplasm] ⇌ 2.44249e-15 3-Phospho-D-glycerate [cytosol] + 1 ADP C10H12N5O10P2 [cytosol] + 9.3148e-14 2-Oxoglutarate [cytosol] + 3.78586e-14 CO2 [cytosol] + 39 Fumarate [cytosol] + Glycerol 3-phosphate [cytosol] + 2.02551 (R)-Glycerate [cytosol] + 1 H2O [cytosol] + 5.02551 Nicotinamide adenine dinucleotide [cytosol] + 5.81201 Nicotinamide adenine dinucleotide phosphate [cytosol] + 6.82343 Ammonium [cytosol] + 2.15603e-14 Phosphate [cytosol] + 1.06581e-14 Diphosphate [cytosol] + 1.0257e-22 Plastoquinol [periplasm] + 39 Plastoquinol [thylakoid lumen] + 6.82343 Pyruvate [cytosol] + 1.98523e-23 Sedoheptulose 7-phosphate [cytosol] + 2.4869e-14 Spermidine [cytosol] + 2.64698e-23 Sucrose C12H22O11 [cytosol] + 84.4254 Sucrose C12H22O11 [periplasm] + 5.81201 Reduced thioredoxin [cytosol] + 9.3148e-14 L-Tyrosine [cytosol] + 1.06581e-14 UMP C9H11N2O9P [cytosol] + 1.03175 Urea CH4N2O [periplasm] + 1.92959e-14 Zinc [cytosol]
   Genes: sll0990 and slr0091 and glpK and rbcL and rbcS and glpX and ilvA and frdA and sdhB and frdA and sdhB and ggtA and slr0529 and slr0530 and slr0531 and slr0600 and mmsB and sll0480 and upp and ureA and ureB and ureC and ureD and ureE and ureF and ureG and slr0798 and slr2044 and slr2045 and zntC

6. O2 exchange (EX_o2_e)
   0.29932 2-Hydroxy-3-oxopropanoate [cytosol] + 1.28862 ATP C10H12N5O13P3 [cytosol] + 870.13 H2O [cytosol] + 1727.46 H+ [cytosol] + 3.84324 H+ [periplasm] + 0.29932 Nicotinamide adenine dinucleotide - reduced [cytosol] + 7.83352 Nicotinamide adenine dinucleotide phosphate - reduced [cytosol] + 92 Plastoquinone [thylakoid lumen] + 5.78838 5-Phospho-alpha-D-ribose 1-diphosphate [cytosol] + 3.306 D-Ribulose 1,5-bisphosphate [cytosol] + 2.50716 L-Serine [cytosol] + 3.84324 Spermidine [periplasm] + 92 Succinate [cytosol] + 7.83352 Oxidized thioredoxin [cytosol] + 5.78838 Uracil [cytosol] + 865.536 Urea CH4N2O [cytosol] + 1.28862 Zinc [periplasm] ⇌ 6.612 3-Phospho-D-glycerate [cytosol] + 1.28862 ADP C10H12N5O10P2 [cytosol] + 862.23 CO2 [cytosol] + 92 Fumarate [cytosol] + 0.29932 (R)-Glycerate [cytosol] + 0.29932 Nicotinamide adenine dinucleotide [cytosol] + 7.83352 Nicotinamide adenine dinucleotide phosphate [cytosol] + 1733.58 Ammonium [cytosol] + O2 [periplasm] + 1.28862 Phosphate [cytosol] + 5.78838 Diphosphate [cytosol] + 92 Plastoquinol [thylakoid lumen] + 2.50716 Pyruvate [cytosol] + 3.84324 Spermidine [cytosol] + 7.83352 Reduced thioredoxin [cytosol] + 5.78838 UMP C9H11N2O9P [cytosol] + 1.28862 Zinc [cytosol]
   Genes: rbcL and rbcS and ilvA and frdA and sdhB and slr0600 and mmsB and upp and ureA and ureB and ureC and ureD and ureE and ureF and ureG and slr0798 and slr2044 and slr2045 and zntC

7. NDPK9
   ADP C10H12N5O10P2 + H+ + Phosphoenolpyruvate ⇌ ATP C10H12N5O13P3 + Pyruvate  (cytosol)
   Genes: ndkR and pykF

8. Ferredoxin thioredoxin reductase (FTR), EC 1.8.7.2
   1.46917 2-Hydroxy-3-oxopropanoate [cytosol] + 9.89361e-18 ATP C10H12N5O13P3 [cytosol] + 2 Reduced ferredoxin [cytosol] + 28.407 H2O [cytosol] + 60.1587 H+ [cytosol] + 1.46917 Nicotinamide adenine dinucleotide - reduced [cytosol] + 2.66454e-15 5-Phospho-alpha-D-ribose 1-diphosphate [cytosol] + 0.0311314 D-Ribulose 1,5-bisphosphate [cytosol] + Oxidized thioredoxin [cytosol] + 2.66454e-15 Uracil [cytosol] + 28.3759 Urea CH4N2O [cytosol] + 9.89361e-18 Zinc [cytosol] → 0.0622627 3-Phospho-D-glycerate [cytosol] + 9.89361e-18 ADP C10H12N5O10P2 [cytosol] + 28.3448 CO2 [cytosol] + 2 Oxidized ferredoxin [cytosol] + 1.46917 (R)-Glycerate [cytosol] + 1.46917 Nicotinamide adenine dinucleotide [cytosol] + 56.7518 Ammonium [cytosol] + 9.89361e-18 Phosphate [cytosol] + 2.66454e-15 Diphosphate [cytosol] + Reduced thioredoxin [cytosol] + 2.66454e-15 UMP C9H11N2O9P [cytosol] + 9.89361e-18 Zinc [periplasm]
   Genes: ftrC and rbcL and rbcS and mmsB and upp and ureA and ureB and ureC and ureD and ureE and ureF and ureG and slr0798

9. H2 exchange (EX_h2_e)
   7.11565 2-Hydroxy-3-oxopropanoate [cytosol] + 3.46234e-14 3-(4-Hydroxyphenyl)pyruvate [cytosol] + 4.50817e-13 ATP C10H12N5O13P3 [cytosol] + 3.46234e-14 L-Glutamate [cytosol] + 32.0982 H2O [cytosol] + 60.3267 H+ [cytosol] + 1.43885e-13 H+ [periplasm] + 7.11565 Nicotinamide adenine dinucleotide - reduced [cytosol] + 3.90601 Nicotinamide adenine dinucleotide phosphate - reduced [cytosol] + 42 Plastoquinone [thylakoid lumen] + 0.708506 5-Phospho-alpha-D-ribose 1-diphosphate [cytosol] + 0.0850418 D-Ribulose 1,5-bisphosphate [cytosol] + 7.27559 Sedoheptulose 1,7-bisphosphate [cytosol] + 1.34937 L-Serine [cytosol] + 1.43885e-13 Spermidine [periplasm] + 42 Succinate [cytosol] + 2.90601 Oxidized thioredoxin [cytosol] + 0.708506 Uracil [cytosol] + 24.7376 Urea CH4N2O [cytosol] + 4.49796e-13 Zinc [periplasm] → 0.170084 3-Phospho-D-glycerate [cytosol] + 4.50817e-13 ADP C10H12N5O10P2 [cytosol] + 3.46234e-14 2-Oxoglutarate [cytosol] + 24.6525 CO2 [cytosol] + 42 Fumarate [cytosol] + 7.11565 (R)-Glycerate [cytosol] + 7.11565 Nicotinamide adenine dinucleotide [cytosol] + 3.90601 Nicotinamide adenine dinucleotide phosphate [cytosol] + 50.8245 Ammonium [cytosol] + 7.27559 Phosphate [cytosol] + 0.708506 Diphosphate [cytosol] + 42 Plastoquinol [thylakoid lumen] + 1.34937 Pyruvate [cytosol] + 7.27559 Sedoheptulose 7-phosphate [cytosol] + 1.43885e-13 Spermidine [cytosol] + 2.90601 Reduced thioredoxin [cytosol] + 3.46234e-14 L-Tyrosine [cytosol] + 0.708506 UMP C9H11N2O9P [cytosol] + 4.49796e-13 Zinc [cytosol]
   Genes: hoxF and hoxH and hoxU and hoxY and sll1220 and rbcL and rbcS and glpX and ilvA and frdA and sdhB and slr0600 and mmsB and sll0480 and upp and ureA and ureB and ureC and ureD and ureE and ureF and ureG and slr0798 and slr2044 and slr2045 and zntC

10. AACOAR_syn
   1e-06 1,2-Diacyl-sn-glycerol (dioctadec-6-9-12-15-tetraenoyl, n-C18 4) [cytosol] + 2.44898 2-Hydroxy-3-oxopropanoate [cytosol] + 1.78763e-13 3-(4-Hydroxyphenyl)pyruvate [cytosol] + 6-phospho-D-glucono-1,5-lactone [cytosol] + 2 Acetyl-CoA [cytosol] + Adenosine [cytosol] + ADPglucose C16H23N5O15P2 [cytosol] + L-Arginine [cytosol] + 1.18658 L-Aspartate [cytosol] + 2.71815 ATP C10H12N5O13P3 [cytosol] + 0.004512 Calcium [periplasm] + 1e-06 CDP-1,2-dioctadec-6-9-12-trienoylglycerol [cytosol] + 0.0032523 Co2+ [periplasm] + 2 Ferrocytochrome c6 [periplasm] + 0.18658 L-Glutamine [cytosol] + 1e-06 Glycerol 3-phosphate [cytosol] + 0.158244 GMP C10H12N5O8P [cytosol] + 4.08388 H2O [cytosol] + 8.93046 H+ [cytosol] + 5,10-Methenyltetrahydrofolate [cytosol] + 2.44898 Nicotinamide adenine dinucleotide - reduced [cytosol] + 2.90601 Nicotinamide adenine dinucleotide phosphate - reduced [cytosol] + 6.66134e-16 O2 [cytosol] + 0.5 O2 [periplasm] + 1.12497e-22 Plastoquinone [periplasm] + 42 Plastoquinone [thylakoid lumen] + Cyanophycin (multi-Larginyl-poli [L--aspartic acid]) polimer (n) [cytosol] + 1 5-Phospho-alpha-D-ribose 1-diphosphate [cytosol] + 1.55431e-15 D-Ribulose 1,5-bisphosphate [cytosol] + 0.0002233 Riboflavin C17H20N4O6 [cytosol] + 1.32349e-23 Sedoheptulose 1,7-bisphosphate [cytosol] + 1.04733 L-Serine [cytosol] + 5.80869e-13 Spermidine [periplasm] + 42 Succinate [cytosol] + 110.456 Sucrose C12H22O11 [extracellular space] + 2.90601 Oxidized thioredoxin [cytosol] + 1e-06 UDP-6-sulfoquinovose [cytosol] + 1 Uracil [cytosol] + 1.88652 Urea CH4N2O [cytosol] + 2.09127 Urea CH4N2O [extracellular space] + 0.003008 Zinc [periplasm] → 10-Formyltetrahydrofolate [cytosol] + 6.66134e-16 2-Phosphoglycolate [cytosol] + 2.44249e-15 3-Phospho-D-glycerate [cytosol] + Adenine [cytosol] + 3.53157 ADP C10H12N5O10P2 [cytosol] + 1.78763e-13 2-Oxoglutarate [cytosol] + 0.18658 AMP C10H12N5O7P [cytosol] + 0.18658 L-Asparagine [cytosol] + 0.004512 Calcium [cytosol] + 1e-06 CMP C9H12N3O8P [cytosol] + 1.88652 CO2 [cytosol] + CO2 [periplasm] + 2 Coenzyme A [cytosol] + 0.0032523 Co2+ [cytosol] + Cyanophycin (multi-Larginyl-poli [L--aspartic acid]) polimer (n+2) [cytosol] + 2 Ferricytochrome c6 [periplasm] + 0.0002233 FMN C17H19N4O9P [cytosol] + 42 Fumarate [cytosol] + 0.158244 GDP C10H12N5O11P2 [cytosol] + 0.18658 L-Glutamate [cytosol] + 2.44898 (R)-Glycerate [cytosol] + Glycogen C6H10O5 [cytosol] + H2O [periplasm] + 2 H+ [periplasm] + 2.44898 Nicotinamide adenine dinucleotide [cytosol] + 2.90601 Nicotinamide adenine dinucleotide phosphate [cytosol] + 4.82038 Ammonium [cytosol] + 1e-06 Phosphatidylglycerophosphate (dioctadec-6-9-12-trienoyl, n-C18 3) [cytosol] + 1.01077 Phosphate [cytosol] + 1.18658 Diphosphate [cytosol] + 1.12497e-22 Plastoquinol [periplasm] + 42 Plastoquinol [thylakoid lumen] + 1.04733 Pyruvate [cytosol] + Alpha-D-Ribose 5-phosphate [cytosol] + D-Ribulose 5-phosphate [cytosol] + 1.32349e-23 Sedoheptulose 7-phosphate [cytosol] + 5.80869e-13 Spermidine [cytosol] + 1e-06 Sulfoquinovosyldiacylglycerol (n-C18 4) [cytosol] + 5.08718e-08 Sucrose C12H22O11 [cytosol] + 110.456 Sucrose C12H22O11 [periplasm] + 2.90601 Reduced thioredoxin [cytosol] + 1.78763e-13 L-Tyrosine [cytosol] + 0.362331 UDP C9H11N2O12P2 [cytosol] + 0.63767 UMP C9H11N2O9P [cytosol] + 2.09127 Urea CH4N2O [periplasm] + 0.003008 Zinc [cytosol]
   Genes: fabG and thl and pma1 and ctaC and ctaD and ctaE and slr2002 and cbiM and sll0384 and sll0385 and gmk and glgA and gnd and folD and devB and pgsA and phbC and slr1829 and sll1758 and rbcL and rbcS and slr1882 and rbcL and rbcS and glpX and ilvA and slr0384 and frdA and sdhB and frdA and sdhB and ggtA and slr0529 and slr0530 and slr0531 and slr0600 and mmsB and sll0480 and panC_kcy and upp and ureA and ureB and ureC and ureD and ureE and ureF and ureG and slr0798 and slr2044 and slr2045 and zntC

11. Fumarate exchange (EX_fum_e)
   2.71202 2-Hydroxy-3-oxopropanoate [cytosol] + 3.6431e-14 3-(4-Hydroxyphenyl)pyruvate [cytosol] + 3.81301 ATP C10H12N5O13P3 [cytosol] + 3.6431e-14 L-Glutamate [cytosol] + 170.145 H2O [cytosol] + 296.352 H+ [cytosol] + 14.1297 H+ [periplasm] + 2.71202 Nicotinamide adenine dinucleotide - reduced [cytosol] + 1.46475 Nicotinamide adenine dinucleotide phosphate - reduced [cytosol] + 2972 Plastoquinone [thylakoid lumen] + 2.34297e-16 5-Phospho-alpha-D-ribose 1-diphosphate [cytosol] + 0.0736522 D-Ribulose 1,5-bisphosphate [cytosol] + 11.126 Sedoheptulose 1,7-bisphosphate [cytosol] + 3.99631 L-Serine [cytosol] + 15.1297 Spermidine [periplasm] + 2972 Succinate [cytosol] + 1.46475 Oxidized thioredoxin [cytosol] + 2.34297e-16 Uracil [cytosol] + 155.132 Urea CH4N2O [cytosol] + 3.81301 Zinc [periplasm] → 0.147304 3-Phospho-D-glycerate [cytosol] + 3.81301 ADP C10H12N5O10P2 [cytosol] + 3.6431e-14 2-Oxoglutarate [cytosol] + 155.059 CO2 [cytosol] + 2971 Fumarate [cytosol] + 2.71202 (R)-Glycerate [cytosol] + 2.71202 Nicotinamide adenine dinucleotide [cytosol] + 1.46475 Nicotinamide adenine dinucleotide phosphate [cytosol] + 314.261 Ammonium [cytosol] + 14.939 Phosphate [cytosol] + 2.34297e-16 Diphosphate [cytosol] + 2972 Plastoquinol [thylakoid lumen] + 3.99631 Pyruvate [cytosol] + 11.126 Sedoheptulose 7-phosphate [cytosol] + 15.1297 Spermidine [cytosol] + 1.46475 Reduced thioredoxin [cytosol] + 3.6431e-14 L-Tyrosine [cytosol] + 2.34297e-16 UMP C9H11N2O9P [cytosol] + 3.81301 Zinc [cytosol]
   Genes: rbcL and rbcS and glpX and ilvA and frdA and sdhB and slr0600 and mmsB and sll0480 and upp and ureA and ureB and ureC and ureD and ureE and ureF and ureG and slr0798 and slr2044 and slr2045 and zntC

12. Pyruvate exchange (EX_pyr_e)
   0.164966 2-Hydroxy-3-oxopropanoate [cytosol] + 1.33333 ATP C10H12N5O13P3 [cytosol] + 1.33333 H2O [cytosol] + 24.1027 H+ [cytosol] + 0.164966 Nicotinamide adenine dinucleotide - reduced [cytosol] + 24.317 Nicotinamide adenine dinucleotide phosphate - reduced [cytosol] + 2119 Plastoquinone [thylakoid lumen] + 2.19576 5-Phospho-alpha-D-ribose 1-diphosphate [cytosol] + 3.55271e-15 D-Ribulose 1,5-bisphosphate [cytosol] + 4.9345 L-Serine [cytosol] + 0.0459459 Spermidine [periplasm] + 2119 Succinate [cytosol] + 24.317 Oxidized thioredoxin [cytosol] + 2.19576 Uracil [cytosol] + 1.81188e-13 Urea CH4N2O [cytosol] + 1.33333 Zinc [periplasm] → 7.10543e-15 3-Phospho-D-glycerate [cytosol] + 1.33333 ADP C10H12N5O10P2 [cytosol] + 1.77636e-13 CO2 [cytosol] + 2119 Fumarate [cytosol] + 0.164966 (R)-Glycerate [cytosol] + 0.954054 H+ [periplasm] + 0.164966 Nicotinamide adenine dinucleotide [cytosol] + 24.317 Nicotinamide adenine dinucleotide phosphate [cytosol] + 4.9345 Ammonium [cytosol] + 1.33333 Phosphate [cytosol] + 2.19576 Diphosphate [cytosol] + 2119 Plastoquinol [thylakoid lumen] + 3.9345 Pyruvate [cytosol] + 0.0459459 Spermidine [cytosol] + 24.317 Reduced thioredoxin [cytosol] + 2.19576 UMP C9H11N2O9P [cytosol] + 1.33333 Zinc [cytosol]
   Genes: rbcL and rbcS and ilvA and frdA and sdhB and slr0600 and mmsB and upp and ureA and ureB and ureC and ureD and ureE and ureF and ureG and slr0798 and slr2044 and slr2045 and zntC

13. L-Malate exchange (EX_mal__L_e)
   0.446712 2-Hydroxy-3-oxopropanoate [cytosol] + 4.81301 ATP C10H12N5O13P3 [cytosol] + 934.766 H2O [cytosol] + 1855.04 H+ [cytosol] + L-Malate [cytosol] + 0.446712 Nicotinamide adenine dinucleotide - reduced [cytosol] + 5.90209 Nicotinamide adenine dinucleotide phosphate - reduced [cytosol] + 242 Plastoquinone [thylakoid lumen] + 3.55271e-14 5-Phospho-alpha-D-ribose 1-diphosphate [cytosol] + 1.84966 D-Ribulose 1,5-bisphosphate [cytosol] + 6.76109e-08 L-Serine [cytosol] + 3.55271e-15 Spermidine [periplasm] + 242 Succinate [cytosol] + 5.90209 Oxidized thioredoxin [cytosol] + 3.55271e-14 Uracil [cytosol] + 928.103 Urea CH4N2O [cytosol] + 2.81301 Zinc [periplasm] → 3.69932 3-Phospho-D-glycerate [cytosol] + 4.81301 ADP C10H12N5O10P2 [cytosol] + 926.254 CO2 [cytosol] + 242 Fumarate [cytosol] + 0.446712 (R)-Glycerate [cytosol] + 1 H+ [periplasm] + 0.446712 Nicotinamide adenine dinucleotide [cytosol] + 5.90209 Nicotinamide adenine dinucleotide phosphate [cytosol] + 1856.21 Ammonium [cytosol] + 4.81301 Phosphate [cytosol] + 3.55271e-14 Diphosphate [cytosol] + 242 Plastoquinol [thylakoid lumen] + 6.76109e-08 Pyruvate [cytosol] + 3.55271e-15 Spermidine [cytosol] + 5.90209 Reduced thioredoxin [cytosol] + 3.55271e-14 UMP C9H11N2O9P [cytosol] + 2.81301 Zinc [cytosol]
   Genes: rbcL and rbcS and ilvA and frdA and sdhB and slr0600 and mmsB and upp and ureA and ureB and ureC and ureD and ureE and ureF and ureG and slr0798 and slr2044 and slr2045 and zntC

14. Succinate exchange (EX_succ_e)
   14.1037 2-Hydroxy-3-oxopropanoate [cytosol] + 0.673546 ATP C10H12N5O13P3 [cytosol] + 0.0425209 CO2 [cytosol] + 0.716067 H2O [cytosol] + 14.3452 H+ [cytosol] + 14.1037 Nicotinamide adenine dinucleotide - reduced [cytosol] + 8.04867e-12 Nicotinamide adenine dinucleotide phosphate - reduced [cytosol] + 2225 Plastoquinone [thylakoid lumen] + 0.209544 5-Phospho-alpha-D-ribose 1-diphosphate [cytosol] + 0.0425209 D-Ribulose 1,5-bisphosphate [cytosol] + 1.04733 L-Serine [cytosol] + 2226 Succinate [cytosol] + 8.04867e-12 Oxidized thioredoxin [cytosol] + 0.209544 Uracil [cytosol] + 2.40002e-14 Urea CH4N2O [cytosol] + 0.673546 Zinc [periplasm] → 0.0850418 3-Phospho-D-glycerate [cytosol] + 0.673546 ADP C10H12N5O10P2 [cytosol] + 2225 Fumarate [cytosol] + 14.1037 (R)-Glycerate [cytosol] + H+ [periplasm] + 14.1037 Nicotinamide adenine dinucleotide [cytosol] + 8.04867e-12 Nicotinamide adenine dinucleotide phosphate [cytosol] + 1.04733 Ammonium [cytosol] + 0.673546 Phosphate [cytosol] + 0.209544 Diphosphate [cytosol] + 2225 Plastoquinol [thylakoid lumen] + 1.04733 Pyruvate [cytosol] + 8.04867e-12 Reduced thioredoxin [cytosol] + 0.209544 UMP C9H11N2O9P [cytosol] + 0.673546 Zinc [cytosol]
   Genes: rbcL and rbcS and ilvA and frdA and sdhB and slr0600 and mmsB and upp and ureA and ureB and ureC and ureD and ureE and ureF and ureG and slr0798 and slr2044 and slr2045 and zntC